Nitrogen metabolism in Burkholderia cenocepacia H111
Subsystem of AGORA2 Burkholderia cenocepacia H111, a genome-scale metabolic model of Burkholderia cenocepacia H111, version 2.01. It holds 10 reactions and 11 genes.

reaction | equation | compartment | EC | gene rule | PMID
CAMUAH: N-(Carboxyaminomethyl)urea aminohydrolase | 2 proton + N-(Carboxyaminomethyl)urea <=> Carbon dioxide + N-(Aminomethyl)urea | cytosol | - | I35_RS02575 or alc or I35_RS09790 or WP_006476931.1 | -
AMUAH: N-(Aminomethyl)urea aminohydrolase | Water + N-(Aminomethyl)urea <=> N-(Hydroxymethyl)urea + Ammonium | cytosol | - | I35_RS02575 or alc or I35_RS09790 or WP_006476931.1 | -
CBMTHL: carbamate hydro-lyase | Cyanate + Water => Carbamate | cytosol | 4.2.1.104 | I35_RS18105 or cynS | -
CBMTHL2: carbamate hydro-lyase | Carbamate + 2 proton <=> Carbon dioxide + Ammonium | cytosol | 4.2.1.104 | I35_RS18105 or cynS | -
CYNTCNL: Cyanate C-N-lyase | Cyanate + proton + Bicarbonate <=> Carbamate + Carbon dioxide | cytosol | - | cynS or I35_RS18105 | -
NODOx: nitric oxide dioxygenase | Nicotinamide adenine dinucleotide - reduced + 2 Nitric oxide + 2 O2 => proton + Nicotinamide adenine dinucleotide + 2 Nitrate | cytosol | 1.14.12.17 | 1055524.3.5034_87.peg | -
NTRARx: nitrate reductase NADH | proton + Nicotinamide adenine dinucleotide - reduced + Nitrate => Water + Nicotinamide adenine dinucleotide + Nitrite | cytosol | 1.7.1.1 | 1055524.3.839_34.peg | -
NTRARy: nitrate reductase NADPH | proton + Nicotinamide adenine dinucleotide phosphate - reduced + Nitrate => Water + Nicotinamide adenine dinucleotide phosphate + Nitrite | cytosol | 1.7.1.3 | 1055524.3.839_34.peg | -
NODOy: nitric oxide dioxygenase | Nicotinamide adenine dinucleotide phosphate - reduced + 2 Nitric oxide + 2 O2 => proton + Nicotinamide adenine dinucleotide phosphate + 2 Nitrate | cytosol | 1.14.12.17 | 1055524.3.5034_87.peg | -
UGLYCH: Ureidoglycolate hydrolase | Water + 2 proton + (-)-Ureidoglycolate => Carbon dioxide + glyoxylate + 2 Ammonium | cytosol | 3.5.3.19 | WL90_RS10250 or I35_RS02580 or I35_RS09785 | -